One subsystem of ModelinRefCondition_suc6p (SystemsBioinformatics/cbmpy), a genome-scale metabolic model of an organism or community that the file does not name: 70 reactions.
The model file names no subsystems; reactions are grouped by the subsystem or pathway that their identifiers have in BiGG, VMH, KEGG or MetaCyc, so a group may be only a fragment of its pathway.

1. glutamine-fructose-6-phosphate transaminase, EC 2.6.1.16
   L-Glutamine + D-Fructose 6-phosphate -> L-Glutamate + D-Glucosamine 6-phosphate  (cytosol)

2. phosphoglucosamine mutase, EC 5.4.2.10
   D-Glucosamine 1-phosphate <-> D-Glucosamine 6-phosphate  (cytosol)

3. glutamate racemase, EC 5.1.1.3
   D-Glutamate <-> L-Glutamate  (cytosol)

4. 3-oxoacyl-[acyl-carrier-protein] reductase (n-C4_0), EC 1.1.1.100
   H+ + NADPH + Acetoacetyl-ACP <-> (3R)-3-Hydroxyacyl-[acyl-carrier protein] + NADP+  (cytosol)

5. 3-hydroxyacyl-[acyl-carrier-protein] dehydratase (n-C4_0), EC 4.2.1.58
   (3R)-3-Hydroxyacyl-[acyl-carrier protein] -> H2O + But-2-enoyl-[acyl-carrier protein]  (cytosol)

6. enoyl-[acyl-carrier-protein] reductase (NADPH) (n-C4_0), EC 2.3.1.86
   H+ + But-2-enoyl-[acyl-carrier protein] + NADPH -> NADP+ + Butyryl-ACP (n-C4_0ACP)  (cytosol)

7. 3-oxoacyl-[acyl-carrier-protein] synthase (n-C6_0), EC 2.3.1.86
   H+ + Malonyl-[acyl-carrier protein] + Butyryl-ACP (n-C4_0ACP) -> CO2 + 3-Oxohexanoyl-[acyl-carrier protein] + acyl carrier protein  (cytosol)

8. 3-oxoacyl-[acyl-carrier-protein] reductase (n-C6_0), EC 1.1.1.100, 2.3.1.-, 2.3.1.85
   H+ + NADPH + 3-Oxohexanoyl-[acyl-carrier protein] <-> (R)-3-Hydroxyhexanoyl-[acyl-carrier protein] + NADP+  (cytosol)

9. 3-hydroxyacyl-[acyl-carrier-protein] dehydratase (n-C6_0), EC 2.3.1.-, 2.3.1.85, 2.3.1.86
   (R)-3-Hydroxyhexanoyl-[acyl-carrier protein] -> H2O + trans-Hex-2-enoyl-[acyl-carrier protein]  (cytosol)

10. enoyl-[acyl-carrier-protein] reductase (NADPH) (n-C6_0), EC 2.3.1.86
   H+ + trans-Hex-2-enoyl-[acyl-carrier protein] + NADPH -> NADP+ + Hexanoyl-ACP (n-C6_0ACP)  (cytosol)

11. 3-oxoacyl-[acyl-carrier-protein] synthase (n-C8_0), EC 2.3.1.86
   H+ + Malonyl-[acyl-carrier protein] + Hexanoyl-ACP (n-C6_0ACP) -> CO2 + 3-Oxooctanoyl-[acyl-carrier protein] + acyl carrier protein  (cytosol)

12. 3-oxoacyl-[acyl-carrier-protein] reductase (n-C8_0), EC 1.1.1.100, 2.3.1.-, 2.3.1.85
   H+ + NADPH + 3-Oxooctanoyl-[acyl-carrier protein] <-> (R)-3-Hydroxyoctanoyl-[acyl-carrier protein] + NADP+  (cytosol)

13. 3-hydroxyacyl-[acyl-carrier-protein] dehydratase (n-C8_0), EC 2.3.1.-, 2.3.1.85, 2.3.1.86
   (R)-3-Hydroxyoctanoyl-[acyl-carrier protein] -> H2O + trans-Oct-2-enoyl-[acyl-carrier protein]  (cytosol)

14. enoyl-[acyl-carrier-protein] reductase (NADPH) (n-C8_0), EC 2.3.1.86
   H+ + trans-Oct-2-enoyl-[acyl-carrier protein] + NADPH -> NADP+ + Octanoyl-ACP (n-C8_0ACP)  (cytosol)

15. 3-oxoacyl-[acyl-carrier-protein] synthase (n-C10_0), EC 2.3.1.86
   H+ + Malonyl-[acyl-carrier protein] + Octanoyl-ACP (n-C8_0ACP) -> CO2 + 3-Oxodecanoyl-[acyl-carrier protein] + acyl carrier protein  (cytosol)

16. 3-oxoacyl-[acyl-carrier-protein] reductase (n-C10_0), EC 1.1.1.100, 2.3.1.-, 2.3.1.85
   H+ + 3-Oxodecanoyl-[acyl-carrier protein] + NADPH <-> (R)-3-Hydroxydecanoyl-[acyl-carrier protein] + NADP+  (cytosol)

17. 3-hydroxyacyl-[acyl-carrier-protein] dehydratase (n-C10_0), EC 2.3.1.-, 2.3.1.85, 2.3.1.86
   (R)-3-Hydroxydecanoyl-[acyl-carrier protein] -> H2O + trans-Dec-2-enoyl-[acyl-carrier protein]  (cytosol)

18. enoyl-[acyl-carrier-protein] reductase (NADPH) (n-C10_0), EC 2.3.1.86
   H+ + trans-Dec-2-enoyl-[acyl-carrier protein] + NADPH -> NADP+ + Decanoyl-ACP (n-C10_0ACP)  (cytosol)

19. 3-oxoacyl-[acyl-carrier-protein] synthase (n-C12_0), EC 2.3.1.86
   H+ + Malonyl-[acyl-carrier protein] + Decanoyl-ACP (n-C10_0ACP) -> CO2 + 3-Oxododecanoyl-[acyl-carrier protein] + acyl carrier protein  (cytosol)

20. 3-oxoacyl-[acyl-carrier-protein] reductase (n-C12_0), EC 1.1.1.100, 2.3.1.-, 2.3.1.85
   H+ + NADPH + 3-Oxododecanoyl-[acyl-carrier protein] <-> (R)-3-Hydroxydodecanoyl-[acyl-carrier protein] + NADP+  (cytosol)

21. 3-hydroxyacyl-[acyl-carrier-protein] dehydratase (n-C12_0), EC 2.3.1.-, 2.3.1.85, 2.3.1.86
   (R)-3-Hydroxydodecanoyl-[acyl-carrier protein] -> H2O + trans-Dodec-2-enoyl-[acyl-carrier protein]  (cytosol)

22. enoyl-[acyl-carrier-protein] reductase (NADPH) (n-C12_0), EC 2.3.1.86
   H+ + trans-Dodec-2-enoyl-[acyl-carrier protein] + NADPH -> NADP+ + Dodecanoyl-ACP (n-C12_0ACP)  (cytosol)

23. 3-oxoacyl-[acyl-carrier-protein] synthase (n-C14_0), EC 2.3.1.86
   H+ + Malonyl-[acyl-carrier protein] + Dodecanoyl-ACP (n-C12_0ACP) -> CO2 + 3-Oxotetradecanoyl-[acyl-carrier protein] + acyl carrier protein  (cytosol)

24. 3-oxoacyl-[acyl-carrier-protein] reductase (n-C14_0), EC 1.1.1.100, 2.3.1.-, 2.3.1.85
   H+ + NADPH + 3-Oxotetradecanoyl-[acyl-carrier protein] -> (R)-3-Hydroxytetradecanoyl-[acyl-carrier protein] + NADP+  (cytosol)

25. 3-hydroxyacyl-[acyl-carrier-protein] dehydratase (n-C14_0), EC 2.3.1.-, 2.3.1.85, 2.3.1.86
   (R)-3-Hydroxytetradecanoyl-[acyl-carrier protein] -> H2O + trans-Tetradec-2-enoyl-[acyl-carrier protein]  (cytosol)

26. enoyl-[acyl-carrier-protein] reductase (NADPH) (n-C14_0), EC 2.3.1.86
   H+ + trans-Tetradec-2-enoyl-[acyl-carrier protein] + NADPH -> NADP+ + Myristoyl-ACP (n-C14_0ACP)  (cytosol)

27. 3-oxoacyl-[acyl-carrier-protein] synthase (n-C16_0), EC 2.3.1.86
   H+ + Malonyl-[acyl-carrier protein] + Myristoyl-ACP (n-C14_0ACP) -> CO2 + 3-Oxohexadecanoyl-[acyl-carrier protein] + acyl carrier protein  (cytosol)

28. 3-oxoacyl-[acyl-carrier-protein] reductase (n-C16_0), EC 1.1.1.100, 2.3.1.-, 2.3.1.85
   H+ + NADPH + 3-Oxohexadecanoyl-[acyl-carrier protein] <-> R-3-hydroxypalmitoyl-[acyl-carrier protein] + NADP+  (cytosol)

29. 3-hydroxyacyl-[acyl-carrier-protein] dehydratase (n-C16_0), EC 2.3.1.-, 2.3.1.85, 2.3.1.86
   R-3-hydroxypalmitoyl-[acyl-carrier protein] -> H2O + trans-Hexadec-2-enoyl-[acyl-carrier protein]  (cytosol)

30. enoyl-[acyl-carrier-protein] reductase (NADPH) (n-C16_0), EC 1.3.1.10
   H+ + trans-Hexadec-2-enoyl-[acyl-carrier protein] + NADPH -> NADP+ + Palmitoyl-ACP (n-C16_0ACP)  (cytosol)

31. 3-oxoacyl-[acyl-carrier-protein] synthase (n-C18_0), EC 2.3.1.41
   H+ + Malonyl-[acyl-carrier protein] + Palmitoyl-ACP (n-C16_0ACP) -> CO2 + 3-Oxooctadecanoyl-[acyl-carrier protein] + acyl carrier protein  (cytosol)

32. 3-oxoacyl-[acyl-carrier-protein] reductase (n-C18_0), EC 1.1.1.100
   H+ + NADPH + 3-Oxooctadecanoyl-[acyl-carrier protein] -> (R)-3-Hydroxyoctadecanoyl-[acyl-carrier protein] + NADP+  (cytosol)

33. 3-hydroxyacyl-[acyl-carrier-protein] dehydratase (n-C18_0), EC 2.3.1.-, 4.2.1.-, 4.2.1.61
   (R)-3-Hydroxyoctadecanoyl-[acyl-carrier protein] -> H2O + trans-octadec-2-enoyl-[acyl-carrier protein]  (cytosol)

34. enoyl-[acyl-carrier-protein] reductase (NADPH) (n-C18_0), EC 1.3.1.10
   H+ + trans-octadec-2-enoyl-[acyl-carrier protein] + NADPH -> NADP+ + Octadecanoyl-ACP (n-C18_0ACP)  (cytosol)

35. trans-2-decenoyl-ACP isomerase
   trans-Dec-2-enoyl-[acyl-carrier protein] <-> cis-dec-3-enoyl-[acyl-carrier protein] (n-C10_1)  (cytosol)

36. 3-oxoacyl-[acyl-carrier-protein] synthase (n-C12_1), EC 2.3.1.41
   H+ + Malonyl-[acyl-carrier protein] + cis-dec-3-enoyl-[acyl-carrier protein] (n-C10_1) -> CO2 + 3-oxo-cis-dodec-5-enoyl-[acyl-carrier protein] + acyl carrier protein  (cytosol)

37. 3-oxoacyl-[acyl-carrier-protein] reductase (n-C12_1), EC 1.1.1.100
   H+ + NADPH + 3-oxo-cis-dodec-5-enoyl-[acyl-carrier protein] -> (R)-3-hydroxy-cis-dodec-5-enoyl-[acyl-carrier protein] + NADP+  (cytosol)

38. 3-hydroxyacyl-[acyl-carrier-protein] dehydratase (n-C12_1), EC 4.2.1.61
   (R)-3-hydroxy-cis-dodec-5-enoyl-[acyl-carrier protein] -> H2O + trans-3-cis-5-dodecenoyl-[acyl-carrier protein]  (cytosol)

39. enoyl-[acyl-carrier-protein] reductase (NADPH) (n-C12_1), EC 1.3.1.10
   H+ + trans-3-cis-5-dodecenoyl-[acyl-carrier protein] + NADPH -> NADP+ + cis-dodec-5-enoyl-[acyl-carrier protein] (n-C12_1)  (cytosol)

40. 3-oxoacyl-[acyl-carrier-protein] synthase (n-C14_1), EC 2.3.1.41
   H+ + Malonyl-[acyl-carrier protein] + cis-dodec-5-enoyl-[acyl-carrier protein] (n-C12_1) -> CO2 + 3-oxo-cis-myristol-7-eoyl-[acyl-carrier protein] + acyl carrier protein  (cytosol)

41. 3-oxoacyl-[acyl-carrier-protein] reductase (n-C14_1), EC 1.1.1.100
   H+ + NADPH + 3-oxo-cis-myristol-7-eoyl-[acyl-carrier protein] -> (R)-3-hydroxy-cis-myristol-7-eoyl-[acyl-carrier protein] + NADP+  (cytosol)

42. 3-hydroxyacyl-[acyl-carrier-protein] dehydratase (n-C14_1), EC 4.2.1.61
   (R)-3-hydroxy-cis-myristol-7-eoyl-[acyl-carrier protein] -> H2O + trans-3-cis-7-myristoleoyl-[acyl-carrier protein]  (cytosol)

43. enoyl-[acyl-carrier-protein] reductase (NADPH) (n-C14_1), EC 1.3.1.10
   H+ + trans-3-cis-7-myristoleoyl-[acyl-carrier protein] + NADPH -> NADP+ + cis-tetradec-7-enoyl-[acyl-carrier protein] (n-C14_1)  (cytosol)

44. 3-oxoacyl-[acyl-carrier-protein] synthase (n-C16_1), EC 2.3.1.41
   H+ + Malonyl-[acyl-carrier protein] + cis-tetradec-7-enoyl-[acyl-carrier protein] (n-C14_1) -> CO2 + 3-oxo-cis-palm-9-eoyl-[acyl-carrier protein] + acyl carrier protein  (cytosol)

45. 3-oxoacyl-[acyl-carrier-protein] reductase (n-C16_1), EC 1.1.1.100
   H+ + NADPH + 3-oxo-cis-palm-9-eoyl-[acyl-carrier protein] -> (R)-3-hydroxy-cis-palm-9-eoyl-[acyl-carrier protein] + NADP+  (cytosol)

46. 3-hydroxyacyl-[acyl-carrier-protein] dehydratase (n-C16_1), EC 4.2.1.61
   (R)-3-hydroxy-cis-palm-9-eoyl-[acyl-carrier protein] -> H2O + trans-3-cis-9-palmitoleoyl-[acyl-carrier protein]  (cytosol)

47. enoyl-[acyl-carrier-protein] reductase (NADPH) (n-C16_1), EC 1.3.1.10
   H+ + trans-3-cis-9-palmitoleoyl-[acyl-carrier protein] + NADPH -> NADP+ + cis-hexadec-9-enoyl-[acyl-carrier protein] (n-C16_1)  (cytosol)

48. 3-oxoacyl-[acyl-carrier-protein] synthase (n-C18_1), EC 2.3.1.179
   H+ + Malonyl-[acyl-carrier protein] + cis-hexadec-9-enoyl-[acyl-carrier protein] (n-C16_1) -> CO2 + 3-oxo-cis-vacc-11-enoyl-[acyl-carrier protein] + acyl carrier protein  (cytosol)

49. 3-oxoacyl-[acyl-carrier-protein] reductase (n-C18_1), EC 1.1.1.100
   H+ + NADPH + 3-oxo-cis-vacc-11-enoyl-[acyl-carrier protein] -> (R)-3-hydroxy-cis-vacc-11-enoyl-[acyl-carrier protein] + NADP+  (cytosol)

50. 3-hydroxyacyl-[acyl-carrier-protein] dehydratase (n-C18_1), EC 4.2.1.61
   (R)-3-hydroxy-cis-vacc-11-enoyl-[acyl-carrier protein] -> H2O + trans-3-cis-11-vacceoyl-[acyl-carrier protein]  (cytosol)

51. enoyl-[acyl-carrier-protein] reductase (NADPH) (n-C18_1), EC 1.3.1.10
   H+ + trans-3-cis-11-vacceoyl-[acyl-carrier protein] + NADPH -> NADP+ + cis-octadec-11-enoyl-[acyl-carrier protein] (n-C18_1)  (cytosol)

52. D-alanine-D-alanine ligase (reversible), EC 6.3.2.4
   ATP + 2 D-Alanine <-> ADP + H+ + Phosphate + D-Alanyl-D-alanine  (cytosol)

53. UDP-N-acetylmuramoyl-L-alanyl-D-glutamyl-meso-2,6-diaminopimeloyl-D-alanyl-D-alanine synthetase, EC 6.3.2.10
   ATP + D-Alanyl-D-alanine + UDP-N-acetylmuramoyl-L-alanyl-D-gamma-glutamyl-meso-2,6-diaminopimelate -> ADP + H+ + Phosphate + UDP-N-acetylmuramoyl-L-alanyl-D-glutamyl-meso-2,6-diaminopimeloyl-D-alanyl-D-alanine  (cytosol)

54. phospho-N-acetylmuramoyl-pentapeptide-transferase (meso-2,6-diaminopimelate), EC 2.7.8.13
   Undecaprenyl phosphate + UDP-N-acetylmuramoyl-L-alanyl-D-glutamyl-meso-2,6-diaminopimeloyl-D-alanyl-D-alanine -> UMP + Undecaprenyl-diphospho-N-acetylmuramoyl-L-alanyl-D-glutamyl-meso-2,6-diaminopimeloyl-D-alanyl-D-alanine  (cytosol)

55. UDP-N-acetylglucosamine-N-acetylmuramyl-(pentapeptide)pyrophosphoryl-undecaprenol N-acetylglucosamine transferase, EC 2.4.1.227
   Undecaprenyl-diphospho-N-acetylmuramoyl-L-alanyl-D-glutamyl-meso-2,6-diaminopimeloyl-D-alanyl-D-alanine + UDP-N-acetyl-D-glucosamine -> H+ + UDP + Undecaprenyl-diphospho-N-acetylmuramoyl-(N-acetylglucosamine)-L-ala-D-glu-meso-2,6-diaminopimeloyl-D-ala-D-ala  (cytosol)

56. mannose-1-phosphate guanylyltransferase(GDP), EC 2.7.7.22
   H+ + GDP + D-Mannose 1-phosphate -> Phosphate + GDP-D-mannose  (cytosol)

57. GDP-D-mannose dehydratase, EC 4.2.1.47
   GDP-D-mannose -> H2O + GDP-4-dehydro-6-deoxy-D-mannose  (cytosol)

58. undecaprenyl-diphosphatase
   H2O + Undecaprenyl diphosphate -> H+ + Phosphate + Undecaprenyl phosphate  (cytosol)

59. glucose-1-phosphate thymidylyltransferase, EC 2.7.7.24
   H+ + dTTP + D-Glucose 1-phosphate -> Diphosphate + dTDPglucose  (cytosol)

60. dTDPglucose 4,6-dehydratase, EC 4.2.1.46
   dTDPglucose -> H2O + dTDP-4-dehydro-6-deoxy-D-glucose  (cytosol)

61. dTDP-4-dehydrorhamnose 3,5-epimerase, EC 5.1.3.13
   dTDP-4-dehydro-6-deoxy-D-glucose -> dTDP-4-dehydro-6-deoxy-L-mannose  (cytosol)

62. dTDP-4-dehydrorhamnose reductase, EC 1.1.1.133
   H+ + NADPH + dTDP-4-dehydro-6-deoxy-L-mannose -> NADP+ + dTDP-L-rhamnose  (cytosol)

63. myo-inositol 1-phosphatase, EC 3.1.3.25
   H2O + 1D-myo-Inositol 1-phosphate -> Phosphate + myo-Inositol  (cytosol)

64. glucosamine-1-phosphate N-acetyltransferase, EC 2.3.1.157, 2.3.1.4
   Acetyl-CoA + D-Glucosamine 1-phosphate -> H+ + CoA + N-Acetyl-D-glucosamine 1-phosphate  (cytosol)

65. UDP-N-acetylglucosamine diphosphorylase, EC 2.7.7.23
   H+ + UTP + N-Acetyl-D-glucosamine 1-phosphate -> Diphosphate + UDP-N-acetyl-D-glucosamine  (cytosol)

66. UDP-N-acetylglucosamine 1-carboxyvinyltransferase, EC 2.5.1.7
   Phosphoenolpyruvate + UDP-N-acetyl-D-glucosamine -> Phosphate + UDP-N-acetyl-3-O-(1-carboxyvinyl)-D-glucosamine  (cytosol)

67. UDP-N-acetylenolpyruvoylglucosamine reductase, EC 1.3.1.98
   H+ + NADPH + UDP-N-acetyl-3-O-(1-carboxyvinyl)-D-glucosamine -> NADP+ + UDP-N-acetylmuramate  (cytosol)

68. UDP-N-acetylmuramoyl-L-alanine synthetase, EC 6.3.2.8
   ATP + L-Alanine + UDP-N-acetylmuramate -> ADP + H+ + Phosphate + UDP-N-acetylmuramoyl-L-alanine  (cytosol)

69. UDP-N-acetylmuramoyl-L-alanyl-D-glutamate synthetase, EC 6.3.2.9
   ATP + D-Glutamate + UDP-N-acetylmuramoyl-L-alanine -> ADP + H+ + Phosphate + UDP-N-acetylmuramoyl-L-alanyl-D-glutamate  (cytosol)

70. UDP-N-acetylmuramoyl-L-alanyl-D-glutamyl-meso-2,6-diaminopimelate synthetase, EC 6.3.2.13
   ATP + meso-2,6-Diaminoheptanedioate + UDP-N-acetylmuramoyl-L-alanyl-D-glutamate -> ADP + H+ + Phosphate + UDP-N-acetylmuramoyl-L-alanyl-D-gamma-glutamyl-meso-2,6-diaminopimelate  (cytosol)

Subsystem: Cell Envelope Biosynthesis